A KEGG organism pathway
Organism: Dehalobacter sp. CP (Prokaryotes > Bacteria > Clostridia > Dehalobacter)
The steps and any description are KEGG's general ones. This genome's genes are matched to them by orthology.
Only part of this genome's gene assignments is listed here.

## Reactions
- Phenylacetyl-CoA => Phenylacetic acid. Phenylacetyl-CoA + H2O <=> Phenylacetic acid + CoA (R09840, EC 3.1.2.-). Catalysed by acyl-CoA thioesterase: AAH944_13100.
- Phenylpyruvate <=> L-Phenylalanine. L-Phenylalanine + 2-Oxoglutarate <=> Phenylpyruvate + L-Glutamate (R00694, EC 2.6.1.9). Catalysed by histidinol-phosphate aminotransferase: hisC (AAH944_04205).

Name of this pathway: Phenylalanine metabolism - Dehalobacter sp. CP
KEGG pathway deha00360
Class: Metabolism > Amino acid metabolism
